A KEGG organism pathway
Organism: Erythrobacter litoralis HTCC2594 (Prokaryotes > Bacteria > Alphaproteobacteria > Erythrobacter)
Projected from a reference pathway through KEGG orthologs, so not all of it need apply to this organism.

[Genes]
  ELI_05430: single-stranded DNA-specific exonuclease [K07462; EC 3.1.-.-]
  ELI_00195: single-strand binding protein [K03111]
  ELI_00695: single-strand binding protein [K03111]
  ELI_04195: single-strand binding protein [K03111]
  ELI_04075: single-strand binding protein [K03111]
  ELI_14670: single-strand binding protein [K03111]
  ELI_08990: recombinational DNA repair ATPase [K03629]
  ELI_08340: hypothetical protein [K03584]
  ELI_02075: recombinational DNA repair protein [K06187]
  ELI_07730: recombinase A [K03553]
  ELI_14330: DNA polymerase I [K02335; EC 2.7.7.7]
  ELI_10440: probable holliday junction DNA helicase protein [K03550]
  ELI_10425: Holliday junction resolvasome helicase subunit [K03551; EC 5.6.2.4]
  ELI_14520: Holliday junction resolvase [K01159; EC 3.1.21.10]
  ELI_05125: DNA helicase [K03655; EC 5.6.2.4]
  ELI_06980: DNA polymerase III alpha subunit [K02337; EC 2.7.7.7]
  ELI_07330: DNA polymerase III beta subunit [K02338; EC 2.7.7.7]
  ELI_03680: DNA polymerase III tau subunit [K02343; EC 2.7.7.7]
  ELI_12260: DNA polymerase III delta subunit [K02340; EC 2.7.7.7]
  ELI_06220: DNA polymerase III delta prime subunit [K02341; EC 2.7.7.7]
  ELI_12980: DNA polymerase III epsilon subunit [K02342; EC 2.7.7.7]
  ELI_08870: DNA polymerase III chi subunit [K02339; EC 2.7.7.7]
  ELI_08715: primosomal protein N [K04066; EC 5.6.2.4]

The pathway described above: Homologous recombination - Erythrobacter litoralis HTCC2594
KEGG pathway eli03440
Class: Genetic Information Processing > Replication and repair

Homologous recombination (HR) is essential for the accurate repair of DNA double-strand breaks (DSBs), potentially lethal lesions. HR takes place in the late S-G2 phase of the cell cycle and involves the generation of a single-stranded region of DNA, followed by strand invasion, formation of a Holliday junction, DNA synthesis using the intact strand as a template, branch migration and resolution. It is investigated that RecA/Rad51 family proteins play a central role. The breast cancer susceptibility protein Brca2 and the RecQ helicase BLM (Bloom syndrome mutated) are tumor suppressors that maintain genome integrity, at least in part, through HR.
